# Acarbose and validamycin biosynthesis - Herbaspirillum sp. DW155
KEGG pathway hew00525
Organism: Herbaspirillum sp. DW155 (Prokaryotes > Bacteria > Betaproteobacteria > Herbaspirillum)
Genes are placed on KEGG's reference pathway by orthology. The organism may not use every step.
Class: Metabolism > Biosynthesis of other secondary metabolites

Reactions:
  D-Glucose 1-phosphate => dTDP-glucose. dTTP + D-Glucose 1-phosphate <=> Diphosphate + dTDP-glucose (R02328, EC 2.7.7.24). Catalysed by glucose-1-phosphate thymidylyltransferase: rfbA (HBDW_04600).
  dTDP-glucose => dTDP-4-oxo-6-deoxy-D-glucose. dTDP-glucose <=> dTDP-4-oxo-6-deoxy-D-glucose + H2O (R06513, EC 4.2.1.46). Catalysed by dTDP-glucose 4,6-dehydratase: rfbB (HBDW_04590).
